Pathway: DNA replication - Salmonella enterica subsp. enterica serovar Typhimurium T000240
KEGG pathway sem03030
Organism: Salmonella enterica subsp. enterica serovar Typhimurium T000240 (Prokaryotes > Bacteria > Enterobacteria > Salmonella)
Derived from the reference map by orthology, which does not show that the pathway is active here.
Class: Genetic Information Processing > Replication and repair

Genes
  ligA (STMDT12_C24450): NAD-dependent DNA ligase LigA [K01972; EC 6.5.1.2]
  ligB (STMDT12_C37960): NAD-dependent DNA ligase LigB [K01972; EC 6.5.1.2]
  STMDT12_C03530: replicative DNA helicase [K02314; EC 5.6.2.3]
  STMDT12_C43820: replicative DNA helicase [K02314; EC 5.6.2.3]
  dnaG (STMDT12_C32690): DNA primase [K02316; EC 2.7.7.101]
  STMDT12_C41440: DNA polymerase I [K02335; EC 2.7.7.7]
  dnaE (STMDT12_C02320): DNA polymerase III subunit alpha [K02337; EC 2.7.7.7]
  STMDT12_C39980: DNA polymerase III subunit beta [K02338; EC 2.7.7.7]
  STMDT12_C46040: DNA polymerase III subunit chi [K02339; EC 2.7.7.7]
  holA (STMDT12_C07090): DNA polymerase III subunit delta [K02340; EC 2.7.7.7]
  STMDT12_C12200: DNA polymerase III subunit delta' [K02341; EC 2.7.7.7]
  STMDT12_C02600: DNA polymerase III subunit epsilon [K02342; EC 2.7.7.7]
  STMDT12_C05470: DNA polymerase III subunits gamma and tau [K02343; EC 2.7.7.7]
  STMDT12_C46820: DNA polymerase III subunit psi [K02344; EC 2.7.7.7]
  STMDT12_C19000: DNA polymerase III subunit theta [K02345; EC 2.7.7.7]
  STMDT12_L00920: putative inner membrane protein [K02345; EC 2.7.7.7]
  STMDT12_C43910: single-stranded DNA-binding protein [K03111]
  STMDT12_L00930: single-stranded DNA-binding protein [K03111]
  rnhA (STMDT12_C02590): ribonuclease H [K03469; EC 3.1.26.4]
  rnhB (STMDT12_C02310): ribonuclease HII [K03470; EC 3.1.26.4]
